AGORA2 Escherichia coli KTE97: Fluorobenzoate degradation
Organism: Escherichia coli KTE97
3 reactions and 1 gene.

reaction | equation | compartment | EC | gene rule | PMID
3FCHDCOR: 3-fluorocyclohexadiene-cis,cis-1,2-diol-1-carboxylate:NAD+oxidoreductase (decarboxylating) | 3-Fluorocyclohexadiene-cis,cis-1,2-diol-1-carboxylate + NAD+ → 3-Fluorocatechol + CO2 + NADH | cytosol | - | WP_000347672.1 | -
4FCHDCOR: 4-fluorocyclohexadiene-cis,cis-1,2-diol-1-carboxylate:NAD+oxidoreductase (decarboxylating) | 4-Fluorocyclohexadiene-cis,cis-1,2-diol-1-carboxylate + NAD+ ⇌ 4-Fluorocatechol + CO2 + NADH | cytosol | - | WP_000347672.1 | -
5FCHDCOR: 5-Fluorocyclohexadiene-cis,cis-1,2-diol-1-carboxylate:NAD+oxidoreductase (decarboxylating) | 5-Fluorocyclohexadiene-cis,cis-1,2-diol-1-carboxylate + NAD+ ⇌ 4-Fluorocatechol + CO2 + NADH | cytosol | - | WP_000347672.1 | -